Methionine Metabolism in an organism or community that the file does not name
Subsystem of GCF_041226065.1 (pascalaldo/bigg_models_data), a genome-scale metabolic model of an organism or community that the file does not name. It holds 18 reactions and 24 genes.
The model file names no subsystems; reactions are grouped by the subsystem or pathway that their identifiers have in BiGG, VMH, KEGG or MetaCyc, so a group may be only a fragment of its pathway.

reaction | equation | compartment | EC | gene rule | PMID
Homoserine O trans acetylase | Acetyl-CoA + L-Homoserine -> O Acetyl L homoserine + CoA | cytosol | 2.3.1.31 | CLOINNGCF_041226065_13870 or CLOINNGCF_041226065_15670 | -
O acetylhomoserine  thiol  lyase | O Acetyl L homoserine + Methanethiol -> Acetate + H+ + L-Methionine | cytosol | 2.5.1.49 | CLOINNGCF_041226065_13865 and CLOINNGCF_041226065_15860 | -
Methionine adenosyltransferase | ATP + H2O + L-Methionine -> S-Adenosyl-L-methionine + Phosphate + Diphosphate | cytosol | 2.5.1.6 | CLOINNGCF_041226065_01960 or CLOINNGCF_041226065_19075 | -
Homocysteine S-methyltransferase | S-Adenosyl-L-methionine + L-Homocysteine -> S-Adenosyl-L-homocysteine + H+ + L-Methionine | cytosol | 2.1.1.10 | CLOINNGCF_041226065_10250 or CLOINNGCF_041226065_16460 | -
S-adenosylhomocysteine nucleosidase | S-Adenosyl-L-homocysteine + H2O -> Adenine + S-Ribosyl-L-homocysteine | cytosol | 3.2.2.9 | CLOINNGCF_041226065_03675 or CLOINNGCF_041226065_04930 | -
S-ribosylhomocysteine cleavage enzyme | S-Ribosyl-L-homocysteine -> 4,5-dihydroxy-2,3-pentanedione + L-Homocysteine | cytosol | 4.4.1.21 | CLOINNGCF_041226065_18530 | -
4,5-dihydroxy-2,3-pentanedione cyclization (spontaneous) | 4,5-dihydroxy-2,3-pentanedione -> (2R,4S)-2-methyl-2,4-dihydroxydihydrofuran-3-one | cytosol | - | none (spontaneous) | -
(2R,4S)-2-methyl-2,3,3,4-tetrahydroxytetrahydrofuran synthesis (spontaneous) | H2O + (2R,4S)-2-methyl-2,4-dihydroxydihydrofuran-3-one -> (2R,4S)-2-methyl-2,3,3,4-tetrahydroxytetrahydrofuran | cytosol | - | none (spontaneous) | -
Adenosylhomocysteinase | S-Adenosyl-L-homocysteine + H2O <-> Adenosine + L-Homocysteine | cytosol | 3.3.1.1 | CLOINNGCF_041226065_03675 | -
Methionine synthase | 5-Methyltetrahydrofolate + L-Homocysteine -> H+ + L-Methionine + 5,6,7,8-Tetrahydrofolate | cytosol | 2.1.1.13 | CLOINNGCF_041226065_03520 or CLOINNGCF_041226065_10245 or CLOINNGCF_041226065_10250 | -
Methionine oxidation 2 (spontaneous) | Hydrogen peroxide + L-Methionine -> H2O + L-methionine-R-sulfoxide | cytosol | - | none (spontaneous) | -
L-methionine-R-sulfoxide reductase | L-methionine-R-sulfoxide + Reduced thioredoxin -> H2O + L-Methionine + Oxidized thioredoxin | cytosol | 1.8.4.14 | CLOINNGCF_041226065_03275 or CLOINNGCF_041226065_07600 or CLOINNGCF_041226065_09445 or CLOINNGCF_041226065_09540 or CLOINNGCF_041226065_16230 or (CLOINNGCF_041226065_03275 and CLOINNGCF_041226065_06340) or (CLOINNGCF_041226065_03275 and CLOINNGCF_041226065_07600) or (CLOINNGCF_041226065_06340 and CLOINNGCF_041226065_09540) or (CLOINNGCF_041226065_07600 and CLOINNGCF_041226065_09540) or (CLOINNGCF_041226065_09445 and CLOINNGCF_041226065_09540) or (CLOINNGCF_041226065_09540 and CLOINNGCF_041226065_16230) | -
O-succinylhomoserine lyase (H2S) | Hydrogen sulfide + O-Succinyl-L-homoserine <-> H+ + L-Homocysteine + Succinate | cytosol | 2.5.1.-, 2.5.1.48 | CLOINNGCF_041226065_15670 | -
O acetylhomoserine  thiol  lyase | O Acetyl L homoserine + Hydrogen sulfide -> Acetate + H+ + L-Homocysteine | cytosol | 2.5.1.49 | CLOINNGCF_041226065_13865 or CLOINNGCF_041226065_15670 | -
Homoserine O-succinyltransferase | L-Homoserine + Succinyl-CoA -> CoA + O-Succinyl-L-homoserine | cytosol | 2.3.1.46 | CLOINNGCF_041226065_13870 | -
O-succinylhomoserine lyase (L-cysteine) | L-Cysteine + O-Succinyl-L-homoserine -> L-Cystathionine + H+ + Succinate | cytosol | 2.5.1.48 | CLOINNGCF_041226065_13865 or CLOINNGCF_041226065_15670 | -
Cystathionine b-lyase | L-Cystathionine + H2O -> L-Homocysteine + Ammonium + Pyruvate | cytosol | 4.4.1.8 | CLOINNGCF_041226065_02005 or CLOINNGCF_041226065_03315 or CLOINNGCF_041226065_05400 or CLOINNGCF_041226065_13125 or CLOINNGCF_041226065_16515 | -
L-methionine-S-oxide reductase | L-Methionine Sulfoxide + Reduced thioredoxin -> H2O + L-Methionine + Oxidized thioredoxin | cytosol | 1.8.4.13, 1.8.4.14 | CLOINNGCF_041226065_03275 or CLOINNGCF_041226065_09445 or CLOINNGCF_041226065_09540 or CLOINNGCF_041226065_16230 or (CLOINNGCF_041226065_03275 and CLOINNGCF_041226065_06340) or (CLOINNGCF_041226065_03275 and CLOINNGCF_041226065_07600) or (CLOINNGCF_041226065_03275 and CLOINNGCF_041226065_09445) or (CLOINNGCF_041226065_03275 and CLOINNGCF_041226065_16230) or (CLOINNGCF_041226065_06340 and CLOINNGCF_041226065_09540) or (CLOINNGCF_041226065_07600 and CLOINNGCF_041226065_09540) | -